# Integrated stress response (ISR) signaling pathway - Ligilactobacillus salivarius JCM1046
KEGG pathway lsj04156
Organism: Ligilactobacillus salivarius JCM1046 (Prokaryotes > Bacteria > Bacilli > Ligilactobacillus)
Projected from a reference pathway through KEGG orthologs, so not all of it need apply to this organism.
Class: Cellular Processes > Cell growth and death

## Genes
- dnaK (LSJ_0625): molecular chaperone DnaK [K04043]
- groL (LSJ_1190c): 60 kDa chaperonin GROEL [K04077; EC 5.6.1.7]
